AGORA2 Shigella sonnei 3233 85: Starch and sucrose metabolism
Organism: Shigella sonnei 3233 85
20 reactions and 14 genes.

1. Amylomaltase (maltotriose), EC 2.4.1.25
   Maltose + maltotriose → D-glucose + Maltotetraose  (cytosol)
   Genes: BD79_RS05105
   MetaNetX MNXR94163

2. Maltose phosphorylase, EC 2.4.1.8
   Maltose + phosphate ⇌ beta D-Glucose 1-phosphate + D-glucose  (cytosol)
   Genes: BD79_RS13520 and BD79_RS13520
   MetaNetX MNXR93724

3. alpha,alpha-Trehalose:orthophosphate beta-D-glucosyltransferase, EC 2.4.1.64
   phosphate + Trehalose ⇌ beta D-Glucose 1-phosphate + D-glucose  (cytosol)
   Genes: BD79_RS13520 and BD79_RS13520
   MetaNetX MNXR93767

4. Amylomaltase (maltotetraose), EC 2.4.1.25
   Maltose + Maltotetraose → D-glucose + maltopentaose  (cytosol)
   Genes: BD79_RS05105
   MetaNetX MNXR94164

5. Amylomaltase (maltopentaose), EC 2.4.1.25
   Maltose + maltopentaose → D-glucose + Maltohexaose  (cytosol)
   Genes: BD79_RS05105
   MetaNetX MNXR94165

6. Amylomaltase (maltohexaose), EC 2.4.1.25
   Maltose + Maltohexaose → D-glucose + maltoheptaose  (cytosol)
   Genes: BD79_RS05105
   MetaNetX MNXR94166

7. Maltodextrin phosphorylase (maltoheptaose), EC 2.4.1.1
   maltoheptaose + phosphate ⇌ D-Glucose 1-phosphate + Maltohexaose  (cytosol)
   Genes: BD79_RS05100
   MetaNetX MNXR39736

8. Maltodextrin phosphorylase (maltopentaose), EC 2.4.1.1
   maltopentaose + phosphate ⇌ D-Glucose 1-phosphate + Maltotetraose  (cytosol)
   Genes: BD79_RS05100
   MetaNetX MNXR83380

9. Maltodextrin phosphorylase (maltohexaose), EC 2.4.1.1
   Maltohexaose + phosphate ⇌ D-Glucose 1-phosphate + maltopentaose  (cytosol)
   Genes: BD79_RS05100
   MetaNetX MNXR39735

10. 1,4-beta-D-Glucan glucohydrolase, reversible, EC 3.2.1.21
   cellobiose + H2O ⇌ 2 beta D-glucose  (cytosol)
   Genes: BD79_RS11465
   MetaNetX MNXR14507

11. beta-fructofuranosidase, EC 3.2.1.26
   H2O + Sucrose 6-phosphate → D-Fructose + D-Glucose 6-phosphate  (cytosol)
   MetaNetX MNXR82862

12. alpha,alpha-trehalose-phosphate synthase (UDP-forming), EC 2.4.1.15
   D-Glucose 6-phosphate + UDPglucose → H+ + alpha,alpha-Trehalose 6-phosphate + UDP  (cytosol)
   Genes: BD79_RS16540
   MetaNetX MNXR69996

13. trehalose-6-phosphate hydrolase, EC 3.2.1.93
   H2O + alpha,alpha-Trehalose 6-phosphate → D-Glucose 6-phosphate + D-glucose  (cytosol)
   Genes: BD79_RS01000
   MetaNetX MNXR93690

14. trehalose-phosphatase, EC 3.1.3.12
   H2O + alpha,alpha-Trehalose 6-phosphate → phosphate + Trehalose  (cytosol)
   Genes: BD79_RS16545
   MetaNetX MNXR5121

15. Alpha, Alpha-Trehalase, EC 3.2.1.28
   H2O + Trehalose → 2 D-glucose  (cytosol)
   Genes: BD79_RS04215
   KEGG R06103; MetaNetX MNXR95163

16. glycogen synthase (ADPGlc), EC 2.4.1.21
   ADP alpha-D-glucoside(2-) → ADP + Glycogen + H+  (cytosol)
   Genes: BD79_RS04995
   MetaNetX MNXR80378

17. glycogen phosphorylase
   Glycogen + phosphate → D-Glucose 1-phosphate  (cytosol)
   Genes: BD79_RS05100 or BD79_RS05000
   MetaNetX MNXR93939

18. Alpha-Glucosidase, EC 3.2.1.20
   H2O + Maltose → 2 D-glucose  (cytosol)
   Genes: BD79_RS18355 or BD79_RS20285
   KEGG R00028; MetaNetX MNXR101350

19. maltose O-acetyltransferase, EC 2.3.1.79
   Acetyl-CoA + Maltose ⇌ Acetyl-maltose + CoA  (cytosol)
   Genes: BD79_RS20005
   MetaNetX MNXR3392

20. UDPglucose Pyrophosphohydrolase, EC 3.6.1.45, 3.6.1.8, 3.6.1.9
   H2O + UDPglucose → D-Glucose 1-phosphate + 2 H+ + UMP  (cytosol)
   Genes: BD79_RS19890
   KEGG R00287; MetaNetX MNXR105070